Folate transport and metabolism - Pseudomonas putida KT2440
KEGG pathway ppu04981
Organism: Pseudomonas putida KT2440 (Prokaryotes > Bacteria > other Gammaproteobacteria > Pseudomonas)
Genes are placed on KEGG's reference pathway by orthology. The organism may not use every step.
Class: Organismal Systems > Digestive system

Genes:
* fau (PP_5203): 5-formyltetrahydrofolate cyclo-ligase [K01934; EC 6.3.3.2]
* folA (PP_5132): dihydrofolate reductase [K00287; EC 1.5.1.3]
* glyA-I (PP_0322): serine hydroxymethyltransferase [K00600; EC 2.1.2.1]
* glyA-II (PP_0671): serine hydroxymethyltransferase [K00600; EC 2.1.2.1]
* thyA (PP_5141): Thymidylate synthase [K00560; EC 2.1.1.45]
* metH (PP_2375): cobalamin-dependent methionine synthase [K00548; EC 2.1.1.13]
